One subsystem of Arnold2014 (HAHerrmann/FluxSamplingComparison), a genome-scale metabolic model of Arabidopsis thaliana: 3 reactions.

- ATP + H2O, water => ADP + H+, proton + Orthophosphate in the cytosol. Maintenance, no gene assigned.
- H2O, water + ATP => H+, proton + ADP + Orthophosphate in the chloroplast. Maintenance, no gene assigned.
- H2O, water + ATP => H+, proton + ADP + Orthophosphate in the mitochondrion. Maintenance, no gene assigned.

Subsystem: maintenance